Reactions with no subsystem in Wenzhouxiangella marina (part 1 of 2)
Subsystem of KBase model GCF_001187785.1, a genome-scale metabolic model of Wenzhouxiangella marina. It holds 210 reactions and 184 genes.

- ATP + CoA + fa6 → PPi + AMP + fa6coa in the cytosol. FACOAL160(ISO) (EC 6.2.1.3), encoded by WM2015_RS08010 and WM2015_RS07535.
- fa6coa + 1-isohexadecanoyl-sn-glycerol 3-phosphate → CoA + H+ + 1,2-diisohexadecanoyl-sn-glycerol 3-phosphate in the cytosol. isohexadecanoyl-1-acylglycerol-3-phosphate O-acyltransferase (EC 2.3.1.51), encoded by WM2015_RS07265 and WM2015_RS03305.
- CTP + 1,2-diisohexadecanoyl-sn-glycerol 3-phosphate ⇌ PPi + H+ + CDP-1,2-diisohexadecanoylglycerol in the cytosol. isohexadecanoyl-phosphatidate cytidylyltransferase (EC 2.7.7.41), encoded by WM2015_RS02185.
- L-Serine + CDP-1,2-diisohexadecanoylglycerol → CMP + 2 H+ + Diisohexadecanoylphosphatidylserine in the cytosol. isohexadecanoyl-CDPdiacylglycerol-serine O-phosphatidyltransferase (EC 2.7.8.8), encoded by WM2015_RS02235.
- 2 H+ + Diisohexadecanoylphosphatidylserine ⇌ CO2 + Diisohexadecanoylphosphatidylethanolamine in the cytosol. isohexadecanoyl-phosphatidylserine decarboxylase (EC 4.1.1.65), encoded by WM2015_RS11260.
- Glycerol-3-phosphate + CDP-1,2-diisohexadecanoylglycerol ⇌ CMP + Diisohexadecanoylphosphatidylglycerophosphate in the cytosol. isohexadecanoyl-CDPdiacylglycerol:sn-glycerol-3-phosphate 3-phosphatidyltransferase (EC 2.7.8.5), encoded by WM2015_RS14825 and WM2015_RS09230 and WM2015_RS12470.
- H2O + Diisohexadecanoylphosphatidylglycerophosphate → Phosphate + H+ + Diisohexadecanoylphosphatidylglycerol in the cytosol. isohexadecanoyl-Phosphatidylglycerophosphate phosphohydrolase (EC 3.1.3.27), encoded by WM2015_RS11300.
- 2 Diisohexadecanoylphosphatidylglycerol ⇌ Glycerol + Isohexadecanoylcardiolipin (B. subtilis) in the cytosol. isohexadecanoyl-cardiolipin synthase, encoded by WM2015_RS09935.
- 2 Phosphatidylglycerol dioctadecanoyl ⇌ Glycerol + Stearoylcardiolipin (B. subtilis) in the cytosol. stearoyl-cardiolipin synthase, encoded by WM2015_RS09935.
- 2 Diisoheptadecanoylphosphatidylglycerol ⇌ Glycerol + Isoheptadecanoylcardiolipin (B. subtilis) in the cytosol. isoheptadecanoyl-cardiolipin synthase, encoded by WM2015_RS09935.
- 2 Dianteisoheptadecanoylphosphatidylglycerol ⇌ Glycerol + Anteisoheptadecanoylcardiolipin (B. subtilis) in the cytosol. anteisoheptadecanoyl-cardiolipin synthase, encoded by WM2015_RS09935.
- 2 Phosphatidylglycerol ditetradecanoyl ⇌ Glycerol + Myristoylcardiolipin (B. subtilis) in the cytosol. myristoyl-cardiolipin synthase, encoded by WM2015_RS09935.
- 2 Diisopentadecanoylphosphatidylglycerol ⇌ Glycerol + Isopentadecanoylcardiolipin (B. subtilis) in the cytosol. isopentadecanoyl-cardiolipin synthase, encoded by WM2015_RS09935.
- 2 Phosphatidylglycerol dihexadecanoyl ⇌ Glycerol + Palmitoylcardiolipin (B. subtilis) in the cytosol. palmitoyl-cardiolipin synthase, encoded by WM2015_RS09935.
- 2 Diisotetradecanoylphosphatidylglycerol ⇌ Glycerol + Isotetradecanoylcardiolipin (B. subtilis) in the cytosol. isotetradecanoyl-cardiolipin synthase, encoded by WM2015_RS09935.
- 2 Dianteisopentadecanoylphosphatidylglycerol ⇌ Glycerol + Anteisopentadecanoylcardiolipin (B. subtilis) in the cytosol. anteisopentadecanoyl-cardiolipin synthase, encoded by WM2015_RS09935.
- 35.5403 H2O + 40.1102 ATP + 0.00309647 NAD + 0.00309647 NADP + 0.00309647 CoA + 0.00309647 FAD + 0.00309647 Pyridoxal phosphate + 0.00309647 S-Adenosyl-L-methionine + 0.219088 L-Glutamate + 0.00309647 Heme + 0.00309647 Mn2+ + 0.50987 Glycine + 0.00309647 Zn2+ + 0.427934 L-Alanine + 0.135407 GTP + 0.285438 L-Lysine + 0.200831 L-Aspartate + 0.00309647 GSH + 0.00309647 Sulfate + 0.246697 L-Arginine + 0.0841036 CTP + 0.219088 L-Glutamine + 0.179456 L-Serine + 0.00309647 TPP + 0.00309647 Cu2+ + 0.127801 L-Methionine + 0.0908319 UTP + 0.00309647 Ca2+ + 0.0472019 L-Tryptophan + 0.154519 L-Phenylalanine + 0.120677 L-Tyrosine + 0.0761465 L-Cysteine + 0.00309647 Tetrahydrofolate + 0.00309647 Cl- + 0.375389 L-Leucine + 0.0111166 dATP + 0.00309647 Putrescine + 0.0792636 L-Histidine + 0.184355 L-Proline + 0.200831 L-Asparagine + 0.00309647 Co2+ + 0.352233 L-Valine + 0.211073 L-Threonine + 0.00309647 Calomide + 0.00309647 10-Formyltetrahydrofolate + 0.00309647 K+ + 0.00309647 Riboflavin + 0.0209197 dGTP + 0.00309647 Mg + 0.00309647 Spermidine + 0.241799 L-Isoleucine + 0.00309647 5-Methyltetrahydrofolate + 0.0209197 dCTP + 0.0111166 TTP + 0.00309647 Siroheme + 0.0250106 Bactoprenyl diphosphate + 0.00309647 Fe2+ + 0.00309647 fe3 + 0.00309647 ACP + 0.00309647 2-Demethylmenaquinone 8 + 0.0250106 core oligosaccharide lipid A + 0.00309647 Menaquinone 8 + 0.010648 phosphatidylethanolamine dioctadecanoyl + 0.010648 Phosphatidylglycerol dioctadecanoyl + 0.00309647 Ubiquinone-8 + 0.0250106 Peptidoglycan polymer (n subunits) + 0.010648 Diisoheptadecanoylphosphatidylethanolamine + 0.010648 Dianteisoheptadecanoylphosphatidylethanolamine + 0.010648 Diisoheptadecanoylphosphatidylglycerol + 0.010648 Dianteisoheptadecanoylphosphatidylglycerol + 0.010648 Stearoylcardiolipin (B. subtilis) + 0.010648 Isoheptadecanoylcardiolipin (B. subtilis) + 0.010648 Anteisoheptadecanoylcardiolipin (B. subtilis) + Protein biosynthesis + DNA replication + RNA transcription → 40 ADP + 39.9969 Phosphate + 0.484591 PPi + 40 H+ + 0.00309647 Dimethylbenzimidazole + 0.00309647 Cobinamide + Biomass + 0.00309647 apo-ACP + 0.0250106 Peptidoglycan polymer (n-1 subunits) in the cytosol. GramNegativeBiomass auto biomass, no gene assigned.
- Undecaprenyl-diphospho-N-acetylmuramoyl--N-acetylglucosamine-L-ala-D-glu-meso-2-6-diaminopimeloyl-D-ala-D-ala + Peptidoglycan polymer (n-1 subunits) ⇌ Bactoprenyl diphosphate + Peptidoglycan polymer (n subunits) in the cytosol. Peptidoglycan subunit synthesis, encoded by WM2015_RS12585 and WM2015_RS03130.
- ATP + 1,2-Diisohexadecanoyl-sn-glycerol ⇌ ADP + 1,2-diisohexadecanoyl-sn-glycerol 3-phosphate in the cytosol. isohexadecanoyl-Diacylglycerol kinase (EC 2.7.1.107), encoded by WM2015_RS04820.
- Glycerol-3-phosphate + fa6coa → CoA + 1-isohexadecanoyl-sn-glycerol 3-phosphate in the cytosol. isohexadecanoyl-glycerol-3-phosphate O-acyltransferase (EC 2.3.1.15), encoded by WM2015_RS00770 or (WM2015_RS14210 and WM2015_RS07945).
- CoA + 2 H+ + 14-methyl-pentadecanoyl-ACP ⇌ fa6coa + ACP in the cytosol. 14-methyl-pentadecanoyl-ACP:[acyl-carrier-protein] transferase (EC 2.3.1.0), encoded by WM2015_RS07955.
- CoA + Myristoyl-ACP ⇌ Myristoyl-CoA + ACP in the cytosol. [Acyl-carrier-protein] acetyltransferase, encoded by WM2015_RS07955.
- Glycerol-3-phosphate + Myristoyl-CoA → CoA + 1-tetradecanoyl-sn-glycerol 3-phosphate in the cytosol. myristoyl-glycerol-3-phosphate O-acyltransferase (EC 2.3.1.15), encoded by WM2015_RS00770 or (WM2015_RS14210 and WM2015_RS07945).
- H+ + Myristoyl-CoA + 1-tetradecanoyl-sn-glycerol 3-phosphate → CoA + 1,2-ditetradecanoyl-sn-glycerol 3-phosphate in the cytosol. myristoyl-1-acylglycerol-3-phosphate O-acyltransferase (EC 2.3.1.51), encoded by WM2015_RS07265 and WM2015_RS03305.
- CoA + H+ + Octodecanoyl-ACP ⇌ strcoa + ACP in the cytosol. stearyl-ACP:[acyl-carrier-protein] transferase (EC 2.3.1.3), encoded by WM2015_RS07955.
- H+ + strcoa + 1-octadecanoyl-sn-glycerol 3-phosphate → CoA + 1,2-dioctadecanoyl-sn-glycerol 3-phosphate in the cytosol. stearoyl-1-acylglycerol-3-phosphate O-acyltransferase (EC 2.3.1.51), encoded by WM2015_RS07265 and WM2015_RS03305.
- CoA + 2 H+ + 13-methyl-tetra-decanoyl-ACP ⇌ fa3coa + ACP in the cytosol. 13-methyl-tetra-decanoyl-ACP:[acyl-carrier-protein] transferase (EC 2.3.1.0), encoded by WM2015_RS07955.
- Glycerol-3-phosphate + fa3coa → CoA + 1-isopentadecanoyl-sn-glycerol 3-phosphate in the cytosol. isopentadecanoyl-glycerol-3-phosphate O-acyltransferase (EC 2.3.1.15), encoded by WM2015_RS00770 or (WM2015_RS14210 and WM2015_RS07945).
- fa3coa + 1-isopentadecanoyl-sn-glycerol 3-phosphate → CoA + H+ + 1,2-diisopentadecanoyl-sn-glycerol 3-phosphate in the cytosol. isopentadecanoyl-1-acylglycerol-3-phosphate O-acyltransferase (EC 2.3.1.51), encoded by WM2015_RS07265 and WM2015_RS03305.
- ATP + 1,2-Diisopentadecanoyl-sn-glycerol ⇌ ADP + 1,2-diisopentadecanoyl-sn-glycerol 3-phosphate in the cytosol. isopentadecanoyl-Diacylglycerol kinase (EC 2.7.1.107), encoded by WM2015_RS04820.
- CTP + 1,2-diisopentadecanoyl-sn-glycerol 3-phosphate ⇌ PPi + H+ + CDP-1,2-diisopentadecanoylglycerol in the cytosol. isopentadecanoyl-phosphatidate cytidylyltransferase (EC 2.7.7.41), encoded by WM2015_RS02185.
- Glycerol-3-phosphate + CDP-1,2-diisopentadecanoylglycerol ⇌ CMP + Diisopentadecanoylphosphatidylglycerophosphate in the cytosol. isopentadecanoyl-CDPdiacylglycerol:sn-glycerol-3-phosphate 3-phosphatidyltransferase (EC 2.7.8.5), encoded by WM2015_RS14825 and WM2015_RS09230 and WM2015_RS12470.
- H2O + Diisopentadecanoylphosphatidylglycerophosphate → Phosphate + H+ + Diisopentadecanoylphosphatidylglycerol in the cytosol. isopentadecanoyl-Phosphatidylglycerophosphate phosphohydrolase (EC 3.1.3.27), encoded by WM2015_RS11300.
- L-Serine + CDP-1,2-diisopentadecanoylglycerol → CMP + 2 H+ + Diisopentadecanoylphosphatidylserine in the cytosol. isopentadecanoyl-CDPdiacylglycerol-serine O-phosphatidyltransferase (EC 2.7.8.8), encoded by WM2015_RS02235.
- 2 H+ + Diisopentadecanoylphosphatidylserine ⇌ CO2 + Diisopentadecanoylphosphatidylethanolamine in the cytosol. isopentadecanoyl-phosphatidylserine decarboxylase (EC 4.1.1.65), encoded by WM2015_RS11260.
- 2-Methylbutyryl-CoA + ACP ⇌ CoA + H+ + 2-methylbutyryl-ACP in the cytosol. 2-methylbutanoyl-CoA:[acyl-carrier-protein] transferase (EC 2.3.1.0), encoded by WM2015_RS07955.
- Malonyl-acyl-carrierprotein- + 2-methylbutyryl-ACP → CO2 + ACP + 4-methyl-3-oxo-hexanoyl-ACP in the cytosol. 4-methyl-3-oxo-hexanoyl-ACP:malonyl-[acyl-carrier-protein] C-acyltransferase (decarboxylating) (EC 2.3.1.0), encoded by WM2015_RS07950 and WM2015_RS07970.
- Isobutyryl-CoA + ACP ⇌ CoA + H+ + isobutyryl-ACP in the cytosol. 2-methylpropionyl-CoA:[acyl-carrier-protein] transferase (EC 2.3.1.0), encoded by WM2015_RS07955.
- Malonyl-acyl-carrierprotein- + isobutyryl-ACP → CO2 + ACP + 4-methyl-3-oxo-pentanoyl-ACP in the cytosol. 2-methylpropionyl-ACP:malonyl-[acyl-carrier-protein] C-acyltransferase (decarboxylating) (EC 2.3.1.0), encoded by WM2015_RS07950 and WM2015_RS07970.
- CoA + 2 H+ + 14-methyl-hexa-decanoyl-ACP ⇌ fa12coa + ACP in the cytosol. 14-methyl-hexa-decanoyl-ACP:[acyl-carrier-protein] transferase (EC 2.3.1.0), encoded by WM2015_RS07955.
- fa12coa + 1-anteisoheptadecanoyl-sn-glycerol 3-phosphate → CoA + H+ + 1,2-dianteisoheptadecanoyl-sn-glycerol 3-phosphate in the cytosol. anteisoheptadecanoyl-1-acylglycerol-3-phosphate O-acyltransferase (EC 2.3.1.51), encoded by WM2015_RS07265 and WM2015_RS03305.
- ATP + 1,2-Dianteisoheptadecanoyl-sn-glycerol ⇌ ADP + 1,2-dianteisoheptadecanoyl-sn-glycerol 3-phosphate in the cytosol. anteisoheptadecanoyl-Diacylglycerol kinase (EC 2.7.1.107), encoded by WM2015_RS04820.
- CTP + 1,2-dianteisoheptadecanoyl-sn-glycerol 3-phosphate ⇌ PPi + H+ + CDP-1,2-dianteisoheptadecanoylglycerol in the cytosol. anteisoheptadecanoyl-phosphatidate cytidylyltransferase (EC 2.7.7.41), encoded by WM2015_RS02185.
- L-Serine + CDP-1,2-dianteisoheptadecanoylglycerol → CMP + 2 H+ + Dianteisoheptadecanoylphosphatidylserine in the cytosol. anteisoheptadecanoyl-CDPdiacylglycerol-serine O-phosphatidyltransferase (EC 2.7.8.8), encoded by WM2015_RS02235.
- 2 H+ + Dianteisoheptadecanoylphosphatidylserine ⇌ CO2 + Dianteisoheptadecanoylphosphatidylethanolamine in the cytosol. anteisoheptadecanoyl-phosphatidylserine decarboxylase (EC 4.1.1.65), encoded by WM2015_RS11260.
- Glycerol-3-phosphate + CDP-1,2-dianteisoheptadecanoylglycerol ⇌ CMP + Dianteisoheptadecanoylphosphatidylglycerophosphate in the cytosol. anteisoheptadecanoyl-CDPdiacylglycerol:sn-glycerol-3-phosphate 3-phosphatidyltransferase (EC 2.7.8.5), encoded by WM2015_RS14825 and WM2015_RS09230 and WM2015_RS12470.
- H2O + Dianteisoheptadecanoylphosphatidylglycerophosphate → Phosphate + H+ + Dianteisoheptadecanoylphosphatidylglycerol in the cytosol. anteisoheptadecanoyl-Phosphatidylglycerophosphate phosphohydrolase (EC 3.1.3.27), encoded by WM2015_RS11300.
- Glycerol-3-phosphate + fa12coa → CoA + 1-anteisoheptadecanoyl-sn-glycerol 3-phosphate in the cytosol. anteisoheptadecanoyl-glycerol-3-phosphate O-acyltransferase (EC 2.3.1.15), encoded by WM2015_RS00770 or (WM2015_RS14210 and WM2015_RS07945).
- CoA + 2 H+ + 12-methyl-tetra-decanoyl-ACP ⇌ fa4coa + ACP in the cytosol. 12-methyl-tetra-decanoyl-ACP:[acyl-carrier-protein] transferase (EC 2.3.1.0), encoded by WM2015_RS07955.
- Glycerol-3-phosphate + fa4coa → CoA + 1-anteisopentadecanoyl-sn-glycerol 3-phosphate in the cytosol. anteisopentadecanoyl-glycerol-3-phosphate O-acyltransferase (EC 2.3.1.15), encoded by WM2015_RS00770 or (WM2015_RS14210 and WM2015_RS07945).
- fa4coa + 1-anteisopentadecanoyl-sn-glycerol 3-phosphate → CoA + H+ + 1,2-dianteisopentadecanoyl-sn-glycerol 3-phosphate in the cytosol. anteisopentadecanoyl-1-acylglycerol-3-phosphate O-acyltransferase (EC 2.3.1.51), encoded by WM2015_RS07265 and WM2015_RS03305.
- CTP + 1,2-dianteisopentadecanoyl-sn-glycerol 3-phosphate ⇌ PPi + H+ + CDP-1,2-dianteisopentadecanoylglycerol in the cytosol. anteisopentadecanoyl-phosphatidate cytidylyltransferase (EC 2.7.7.41), encoded by WM2015_RS02185.
- L-Serine + CDP-1,2-dianteisopentadecanoylglycerol → CMP + 2 H+ + Dianteisopentadecanoylphosphatidylserine in the cytosol. anteisopentadecanoyl-CDPdiacylglycerol-serine O-phosphatidyltransferase (EC 2.7.8.8), encoded by WM2015_RS02235.
- 2 H+ + Dianteisopentadecanoylphosphatidylserine ⇌ CO2 + Dianteisopentadecanoylphosphatidylethanolamine in the cytosol. anteisopentadecanoyl-phosphatidylserine decarboxylase (EC 4.1.1.65), encoded by WM2015_RS11260.
- Glycerol-3-phosphate + CDP-1,2-dianteisopentadecanoylglycerol ⇌ CMP + Dianteisopentadecanoylphosphatidylglycerophosphate in the cytosol. anteisopentadecanoyl-CDPdiacylglycerol:sn-glycerol-3-phosphate 3-phosphatidyltransferase (EC 2.7.8.5), encoded by WM2015_RS14825 and WM2015_RS09230 and WM2015_RS12470.
- H2O + Dianteisopentadecanoylphosphatidylglycerophosphate → Phosphate + H+ + Dianteisopentadecanoylphosphatidylglycerol in the cytosol. anteisopentadecanoyl-Phosphatidylglycerophosphate phosphohydrolase (EC 3.1.3.27), encoded by WM2015_RS11300.
- ATP + 1,2-Dianteisopentadecanoyl-sn-glycerol ⇌ ADP + 1,2-dianteisopentadecanoyl-sn-glycerol 3-phosphate in the cytosol. anteisopentadecanoyl-Diacylglycerol kinase (EC 2.7.1.107), encoded by WM2015_RS04820.
- CoA + 2 H+ + 12-methyl-tridecanoyl-ACP ⇌ fa1coa + ACP in the cytosol. 12-methyl-tridecanoyl-ACP:[acyl-carrier-protein] transferase (EC 2.3.1.0), encoded by WM2015_RS07955.
- fa1coa + 1-isotetradecanoyl-sn-glycerol 3-phosphate → CoA + H+ + 1,2-diisotetradecanoyl-sn-glycerol 3-phosphate in the cytosol. isotetradecanoyl-1-acylglycerol-3-phosphate O-acyltransferase (EC 2.3.1.51), encoded by WM2015_RS07265 and WM2015_RS03305.
- CTP + 1,2-diisotetradecanoyl-sn-glycerol 3-phosphate ⇌ PPi + H+ + CDP-1,2-diisotetradecanoylglycerol in the cytosol. isotetradecanoyl-phosphatidate cytidylyltransferase (EC 2.7.7.41), encoded by WM2015_RS02185.
- L-Serine + CDP-1,2-diisotetradecanoylglycerol → CMP + 2 H+ + Diisotetradecanoylphosphatidylserine in the cytosol. isotetradecanoyl-CDPdiacylglycerol-serine O-phosphatidyltransferase (EC 2.7.8.8), encoded by WM2015_RS02235.
- 2 H+ + Diisotetradecanoylphosphatidylserine ⇌ CO2 + Diisotetradecanoylphosphatidylethanolamine in the cytosol. isotetradecanoyl-phosphatidylserine decarboxylase (EC 4.1.1.65), encoded by WM2015_RS11260.
- Glycerol-3-phosphate + CDP-1,2-diisotetradecanoylglycerol ⇌ CMP + Diisotetradecanoylphosphatidylglycerophosphate in the cytosol. isotetradecanoyl-CDPdiacylglycerol:sn-glycerol-3-phosphate 3-phosphatidyltransferase (EC 2.7.8.5), encoded by WM2015_RS14825 and WM2015_RS09230 and WM2015_RS12470.
- H2O + Diisotetradecanoylphosphatidylglycerophosphate → Phosphate + H+ + Diisotetradecanoylphosphatidylglycerol in the cytosol. isotetradecanoyl-Phosphatidylglycerophosphate phosphohydrolase (EC 3.1.3.27), encoded by WM2015_RS11300.
- ATP + 1,2-Diisotetradecanoyl-sn-glycerol ⇌ ADP + 1,2-diisotetradecanoyl-sn-glycerol 3-phosphate in the cytosol. isotetradecanoyl-Diacylglycerol kinase (EC 2.7.1.107), encoded by WM2015_RS04820.
- Glycerol-3-phosphate + fa1coa → CoA + 1-isotetradecanoyl-sn-glycerol 3-phosphate in the cytosol. isotetradecanoyl-glycerol-3-phosphate O-acyltransferase (EC 2.3.1.15), encoded by WM2015_RS00770 or (WM2015_RS14210 and WM2015_RS07945).
- CoA + 2 H+ + 15-methyl-hexa-decanoyl-ACP ⇌ fa11coa + ACP in the cytosol. 15-methyl-hexa-decanoyl-ACP:[acyl-carrier-protein] transferase (EC 2.3.1.0), encoded by WM2015_RS07955.
- Glycerol-3-phosphate + fa11coa → CoA + 1-isoheptadecanoyl-sn-glycerol 3-phosphate in the cytosol. isoheptadecanoyl-glycerol-3-phosphate O-acyltransferase (EC 2.3.1.15), encoded by WM2015_RS00770 or (WM2015_RS14210 and WM2015_RS07945).
- fa11coa + 1-isoheptadecanoyl-sn-glycerol 3-phosphate → CoA + H+ + 1,2-diisoheptadecanoyl-sn-glycerol 3-phosphate in the cytosol. isoheptadecanoyl-1-acylglycerol-3-phosphate O-acyltransferase (EC 2.3.1.51), encoded by WM2015_RS07265 and WM2015_RS03305.
- ATP + 1,2-Diisoheptadecanoyl-sn-glycerol ⇌ ADP + 1,2-diisoheptadecanoyl-sn-glycerol 3-phosphate in the cytosol. isoheptadecanoyl-Diacylglycerol kinase (EC 2.7.1.107), encoded by WM2015_RS04820.
- CTP + 1,2-diisoheptadecanoyl-sn-glycerol 3-phosphate ⇌ PPi + H+ + CDP-1,2-diisoheptadecanoylglycerol in the cytosol. isoheptadecanoyl-phosphatidate cytidylyltransferase (EC 2.7.7.41), encoded by WM2015_RS02185.
- L-Serine + CDP-1,2-diisoheptadecanoylglycerol → CMP + 2 H+ + Diisoheptadecanoylphosphatidylserine in the cytosol. isoheptadecanoyl-CDPdiacylglycerol-serine O-phosphatidyltransferase (EC 2.7.8.8), encoded by WM2015_RS02235.
- 2 H+ + Diisoheptadecanoylphosphatidylserine ⇌ CO2 + Diisoheptadecanoylphosphatidylethanolamine in the cytosol. isoheptadecanoyl-phosphatidylserine decarboxylase (EC 4.1.1.65), encoded by WM2015_RS11260.
- Glycerol-3-phosphate + CDP-1,2-diisoheptadecanoylglycerol ⇌ CMP + Diisoheptadecanoylphosphatidylglycerophosphate in the cytosol. isoheptadecanoyl-CDPdiacylglycerol:sn-glycerol-3-phosphate 3-phosphatidyltransferase (EC 2.7.8.5), encoded by WM2015_RS14825 and WM2015_RS09230 and WM2015_RS12470.
- H2O + Diisoheptadecanoylphosphatidylglycerophosphate → Phosphate + H+ + Diisoheptadecanoylphosphatidylglycerol in the cytosol. isoheptadecanoyl-Phosphatidylglycerophosphate phosphohydrolase (EC 3.1.3.27), encoded by WM2015_RS11300.
- Isovaleryl-CoA + ACP ⇌ CoA + H+ + isovaleryl-ACP in the cytosol. 3-methylbutanoyl-CoA:[acyl-carrier-protein] transferase (EC 2.3.1.0), encoded by WM2015_RS07955.
- Malonyl-acyl-carrierprotein- + isovaleryl-ACP → CO2 + ACP + 5-methyl-3-oxo-hexanoyl-ACP in the cytosol. 3-methylbutanoyl-ACP:malonyl-[acyl-carrier-protein] C-acyltransferase (decarboxylating) (EC 2.3.1.0), encoded by WM2015_RS07950 and WM2015_RS07970.
- NADPH + H+ + 5-methyl-3-oxo-hexanoyl-ACP ⇌ NADP + 5-methyl-3-hydroxy-hexanoyl-ACP in the cytosol. 5-methyl-3-oxo-hexanoyl-ACP:NADP+ oxidoreductase (EC 1.1.1.0), encoded by WM2015_RS15185 and WM2015_RS09110 and WM2015_RS07430 and WM2015_RS10895 and WM2015_RS04875 and WM2015_RS07960 and WM2015_RS14635.
- 5-methyl-3-hydroxy-hexanoyl-ACP → H2O + 5-methyl-trans-hex-2-enoyl-ACP in the cytosol. 5-methyl-3-hydroxy-hexanoyl-ACP hydro-lyase (EC 4.2.1.0), no gene assigned.
- NADH + H+ + 5-methyl-trans-hex-2-enoyl-ACP → NAD + 5-methyl-hexanoyl-ACP in the cytosol. 5-methyl-trans-hex-2-enoyl-ACP:NAD+ oxidoreductase (A-specific) (EC 1.3.1.0), encoded by WM2015_RS06390.
- Malonyl-acyl-carrierprotein- + 5-methyl-hexanoyl-ACP → CO2 + ACP + 7-methyl-3-oxo-octanoyl-ACP in the cytosol. 5-methyl-hexanoyl-ACP:malonyl-[acyl-carrier-protein] C-acyltransferase (decarboxylating) (EC 2.3.1.0), encoded by WM2015_RS07950 and WM2015_RS07970.
- NADPH + H+ + 7-methyl-3-oxo-octanoyl-ACP ⇌ NADP + 7-methyl-3-hydroxy-octanoyl-ACP in the cytosol. 7-methyl-3-oxo-octanoyl-ACP:NADP+ oxidoreductase (EC 1.1.1.0), encoded by WM2015_RS15185 and WM2015_RS09110 and WM2015_RS07430 and WM2015_RS10895 and WM2015_RS04875 and WM2015_RS07960 and WM2015_RS14635.
- 7-methyl-3-hydroxy-octanoyl-ACP → H2O + 7-methyl-trans-oct-2-enoyl-ACP in the cytosol. 7-methyl-3-hydroxy-octanoyl-ACP hydro-lyase (EC 4.2.1.0), no gene assigned.
- NADH + H+ + 7-methyl-trans-oct-2-enoyl-ACP → NAD + 7-methyl-octanoyl-ACP in the cytosol. 7-methyl-trans-oct-2-enoyl-ACP:NAD+ oxidoreductase (A-specific) (EC 1.3.1.0), encoded by WM2015_RS06390.
- Malonyl-acyl-carrierprotein- + 7-methyl-octanoyl-ACP → CO2 + ACP + 9-methyl-3-oxo-decanoyl-ACP in the cytosol. 7-methyl-octanoyl-ACP:malonyl-[acyl-carrier-protein] C-acyltransferase (decarboxylating) (EC 2.3.1.0), encoded by WM2015_RS07950 and WM2015_RS07970.
- NADPH + H+ + 9-methyl-3-oxo-decanoyl-ACP ⇌ NADP + 9-methyl-3-hydroxy-decanoyl-ACP in the cytosol. 9-methyl-3-oxo-decanoyl-ACP:NADP+ oxidoreductase (EC 1.1.1.0), encoded by WM2015_RS15185 and WM2015_RS09110 and WM2015_RS10895 and WM2015_RS04875 and WM2015_RS07430 and WM2015_RS07960 and WM2015_RS14635.
- 9-methyl-3-hydroxy-decanoyl-ACP → H2O + 9-methyl-trans-dec-2-enoyl-ACP in the cytosol. 9-methyl-3-hydroxy-decanoyl-ACP hydro-lyase (EC 4.2.1.0), no gene assigned.
- NADH + H+ + 9-methyl-trans-dec-2-enoyl-ACP → NAD + 9-methyl-decanoyl-ACP in the cytosol. 9-methyl-trans-dec-2-enoyl-ACP:NAD+ oxidoreductase (A-specific) (EC 1.3.1.0), encoded by WM2015_RS06390.
- Malonyl-acyl-carrierprotein- + 9-methyl-decanoyl-ACP → CO2 + ACP + 11-methyl-3-oxo-dodecanoyl-ACP in the cytosol. 9-methyl-decanoyl-ACP:malonyl-[acyl-carrier-protein] C-acyltransferase (decarboxylating) (EC 2.3.1.0), encoded by WM2015_RS07950 and WM2015_RS07970.
- NADPH + H+ + 11-methyl-3-oxo-dodecanoyl-ACP ⇌ NADP + 11-methyl-3-hydroxy-dodecanoyl-ACP in the cytosol. 11-methyl-3-oxo-dodecanoyl-ACP:NADP+ oxidoreductase (EC 1.1.1.0), encoded by WM2015_RS15185 and WM2015_RS09110 and WM2015_RS10895 and WM2015_RS07430 and WM2015_RS04875 and WM2015_RS07960 and WM2015_RS14635.
- 11-methyl-3-hydroxy-dodecanoyl-ACP → H2O + 11-methyl-trans-dodec-2-enoyl-ACP in the cytosol. 11-methyl-3-hydroxy-dodecanoyl-ACP hydro-lyase (EC 4.2.1.0), no gene assigned.
- NADH + H+ + 11-methyl-trans-dodec-2-enoyl-ACP → NAD + 11-methyl-dodecanoyl-ACP in the cytosol. 11-methyl-trans-dodec-2-enoyl-ACP:NAD+ oxidoreductase (A-specific) (EC 1.3.1.0), encoded by WM2015_RS06390.
- Malonyl-acyl-carrierprotein- + 11-methyl-dodecanoyl-ACP → CO2 + ACP + 13-methyl-3-oxo-tetra-decanoyl-ACP in the cytosol. 11-methyl-dodecanoyl-ACP:malonyl-[acyl-carrier-protein] C-acyltransferase (decarboxylating) (EC 2.3.1.0), encoded by WM2015_RS07950 and WM2015_RS07970.
- NADPH + H+ + 13-methyl-3-oxo-tetra-decanoyl-ACP ⇌ NADP + 13-methyl-3-hydroxy-tetra-decanoyl-ACP in the cytosol. 13-methyl-3-oxo-tetra-decanoyl-ACP:NADP+ oxidoreductase (EC 1.1.1.0), encoded by WM2015_RS15185 and WM2015_RS09110 and WM2015_RS07430 and WM2015_RS10895 and WM2015_RS04875 and WM2015_RS07960 and WM2015_RS14635.
- 13-methyl-3-hydroxy-tetra-decanoyl-ACP → H2O + 13-methyl-trans-tetra-dec-2-enoyl-ACP in the cytosol. 13-methyl-3-hydroxy-tetra-decanoyl-ACP hydro-lyase (EC 4.2.1.0), no gene assigned.
- NADH + H+ + 13-methyl-trans-tetra-dec-2-enoyl-ACP → NAD + 13-methyl-tetra-decanoyl-ACP in the cytosol. 13-methyl-trans-tetra-dec-2-enoyl-ACP:NAD+ oxidoreductase (A-specific) (EC 1.3.1.0), encoded by WM2015_RS06390.
- Malonyl-acyl-carrierprotein- + 13-methyl-tetra-decanoyl-ACP → CO2 + ACP + 15-methyl-3-oxo-hexa-decanoyl-ACP in the cytosol. 13-methyl-tetra-decanoyl-ACP:malonyl-[acyl-carrier-protein] C-acyltransferase (decarboxylating) (EC 2.3.1.0), encoded by WM2015_RS07950 and WM2015_RS07970.
- NADPH + H+ + 15-methyl-3-oxo-hexa-decanoyl-ACP ⇌ NADP + 15-methyl-3-hydroxy-hexa-decanoyl-ACP in the cytosol. 15-methyl-3-oxo-hexa-decanoyl-ACP:NADP+ oxidoreductase (EC 1.1.1.0), encoded by WM2015_RS15185 and WM2015_RS09110 and WM2015_RS10895 and WM2015_RS04875 and WM2015_RS07430 and WM2015_RS07960 and WM2015_RS14635.
- 15-methyl-3-hydroxy-hexa-decanoyl-ACP → H2O + 15-methyl-trans-hexa-dec-2-enoyl-ACP in the cytosol. 15-methyl-3-hydroxy-hexa-decanoyl-ACP hydro-lyase (EC 4.2.1.0), no gene assigned.
- NADH + H+ + 15-methyl-trans-hexa-dec-2-enoyl-ACP → NAD + 15-methyl-hexa-decanoyl-ACP in the cytosol. 15-methyl-trans-hexa-dec-2-enoyl-ACP:NAD+ oxidoreductase (A-specific) (EC 1.3.1.0), encoded by WM2015_RS06390.
- NADPH + H+ + 4-methyl-3-oxo-pentanoyl-ACP ⇌ NADP + 4-methyl-3-hydroxy-pentanoyl-ACP in the cytosol. 4-methyl-3-oxo-pentanoyl-ACP:NADP+ oxidoreductase (EC 1.1.1.0), encoded by WM2015_RS15185 and WM2015_RS09110 and WM2015_RS07430 and WM2015_RS10895 and WM2015_RS04875 and WM2015_RS07960 and WM2015_RS14635.
- NADPH + H+ + 4-methyl-3-oxo-hexanoyl-ACP ⇌ NADP + 4-methyl-3-hydroxy-hexanoyl-ACP in the cytosol. 4-methyl-3-oxo-hexanoyl-ACP:NADP+ oxidoreductase (EC 1.1.1.0), encoded by WM2015_RS15185 and WM2015_RS09110 and WM2015_RS10895 and WM2015_RS04875 and WM2015_RS07430 and WM2015_RS07960 and WM2015_RS14635.
- 4-methyl-3-hydroxy-hexanoyl-ACP → H2O + 4-methyl-trans-hex-2-enoyl-ACP in the cytosol. 4-methyl-3-hydroxy-hexanoyl-ACP hydro-lyase (EC 4.2.1.0), no gene assigned.
- NADH + H+ + 4-methyl-trans-hex-2-enoyl-ACP → NAD + 4-methyl-hexanoyl-ACP in the cytosol. 4-methyl-trans-hex-2-enoyl-ACP:NAD+ oxidoreductase (A-specific) (EC 1.3.1.0), encoded by WM2015_RS06390.